Tryptophan metabolism in Parvibaculum lavamentivorans (strain DS-1 / DSM 13023 / NCIMB 13966)
Subsystem of Path2Models BMID000000141938, a genome-scale metabolic model of Parvibaculum lavamentivorans (strain DS-1 / DSM 13023 / NCIMB 13966). It holds 18 reactions and 67 genes.
The model assigns no subsystems; reactions are grouped by the KEGG pathway of their KEGG reaction, so a group may be only a fragment of its pathway. Arrows are two-way because the pipeline did not curate directions.

- H2O + crotonoyl-CoA(4-) <-> (S)-3-hydroxybutanoyl-CoA(4-) in the intracellular. (S)-3-Hydroxybutanoyl-CoA hydro-lyase (EC 4.2.1.-, 4.2.1.116, 4.2.1.17, 4.2.1.55), encoded by Plav_0465 or Plav_0474 or Plav_0566 or Plav_1018 or Plav_1365 or Plav_1403 or Plav_1685 or Plav_1794 or Plav_2642 or Plav_2899 or Plav_3661 or MetaCyc_GHQA_225_MONOMER or MetaCyc_GHQA_371_MONOMER or MetaCyc_GHQA_481_MONOMER or MetaCyc_GHQA_488_MONOMER or MetaCyc_GHQA_576_MONOMER or MetaCyc_GHQA_649_MONOMER or MetaCyc_GHQA_820_MONOMER or MetaCyc_GHQA_821_MONOMER or MetaCyc_GHQA_861_MONOMER or MetaCyc_GHQA_1030_MONOMER or MetaCyc_GHQA_1040_MONOMER or MetaCyc_GHQA_1075_MONOMER or MetaCyc_GHQA_1136_MONOMER or MetaCyc_GHQA_1381_MONOMER or MetaCyc_GHQA_1420_MONOMER or MetaCyc_GHQA_1585_MONOMER or MetaCyc_GHQA_1704_MONOMER or MetaCyc_GHQA_1798_MONOMER or MetaCyc_GHQA_1802_MONOMER or MetaCyc_GHQA_1820_MONOMER or MetaCyc_GHQA_2650_MONOMER or MetaCyc_GHQA_2666_MONOMER or MetaCyc_GHQA_2670_MONOMER or MetaCyc_GHQA_2672_MONOMER or MetaCyc_GHQA_2935_MONOMER or MetaCyc_GHQA_2972_MONOMER or MetaCyc_GHQA_3301_MONOMER or MetaCyc_GHQA_3302_MONOMER or MetaCyc_GHQA_3707_MONOMER.
- H(+) + NADH(2-) + acetoacetyl-CoA(4-) <-> (S)-3-hydroxybutanoyl-CoA(4-) + NAD(+) in the intracellular. (S)-3-Hydroxybutanoyl-CoA:NAD+ oxidoreductase (EC 1.1.1.157, 1.1.1.211, 1.1.1.35), encoded by Plav_0465 or Plav_1949 or Plav_1606.
- CoA + 2-oxoadipate(2-) + NAD(+) <-> NADH(2-) + CO(2) + glutaryl-CoA(5-) in the intracellular. 2-oxoadipate dehydrogenase complex (EC 1.2.1.52, 1.2.4.2, 1.8.1.4, 2.3.1.61), encoded by Plav_1454.
- CO(2) + crotonoyl-CoA(4-) + a reduced electron-transfer flavoprotein <-> Electron-transferring flavoprotein + glutaryl-CoA(5-) in the intracellular. Glutaryl-CoA:(acceptor) 2,3-oxidoreductase (decarboxylating) (EC 1.3.8.6, 1.3.99.7), encoded by Plav_0821.
- dioxygen + L-tryptophan zwitterion <-> CO(2) + H2O + indole-3-acetamide in the intracellular. L-tryptophan:oxygen 2-oxidoreductase (decarboxylating) (EC 1.13.12.3), no gene assigned.
- H2O + indole-3-acetamide <-> NH4(+) + indole-3-acetate in the intracellular. Indole-3-acetamide amidohydrolase (EC 3.5.1.4), encoded by Plav_0798 or Plav_3043 or MetaCyc_GHQA_808_MONOMER or MetaCyc_GHQA_1321_MONOMER or MetaCyc_GHQA_3084_MONOMER or MetaCyc_GHQA_167_MONOMER or MetaCyc_GHQA_2627_MONOMER or MetaCyc_GHQA_3085_MONOMER.
- H2O + indole-3-acetaldehyde + NAD(+) <-> 2 H(+) + NADH(2-) + indole-3-acetate in the intracellular. Indole-3-acetaldehyde:NAD+ oxidoreductase (EC 1.2.1.3), encoded by Plav_1859.
- H(+) + indole-3-acetonitrile + 2 H2O <-> H(+) + NH4(+) + indole-3-acetate in the intracellular. 3-Indoleacetonitrile aminohydrolase (EC 3.5.5.1), encoded by MetaCyc_GHQA_1154_MONOMER or MetaCyc_GHQA_1758_MONOMER.
- H2O + 5-hydroxykynurenamine + dioxygen <-> NH4(+) + H2O + hydrogen peroxide + quinoline-4,6-diol in the intracellular. 5-Hydroxykynurenamine:oxygen oxidoreductase(deaminating)(flavin-containing) (EC 1.4.3.4), encoded by Plav_2453.
- dioxygen + 3-Hydroxykynurenamine <-> NH4(+) + hydrogen peroxide + quinoline-4,8-diol in the intracellular. 3-Hydroxykynurenamine:oxygen oxidoreductase(deaminating)(flavin-containing) (EC 1.4.3.4), encoded by Plav_2453.
- H(+) + H2O + serotonin + dioxygen <-> H(+) + (5-hydroxyindol-3-yl)acetaldehyde + NH4(+) + hydrogen peroxide in the intracellular. 5-Hydroxytryptamine:oxygen oxidoreductase(deaminating)(flavin-containing) (EC 1.4.3.21, 1.4.3.22, 1.4.3.4), encoded by Plav_2453.
- 2 H(+) + NADH(2-) + (5-hydroxyindol-3-yl)acetate <-> (5-hydroxyindol-3-yl)acetaldehyde + H2O + NAD(+) in the intracellular. 5-Hydroxyindoleacetaldehyde:NAD+ oxidoreductase (EC 1.2.1.3), encoded by Plav_1859.
- H(+) + (5-hydroxyindol-3-yl)acetate + hydrogen peroxide <-> (5-hydroxyindol-3-yl)acetaldehyde + H2O + dioxygen in the intracellular. 5-hydroxyindoleacetaldehyde:oxygen oxidoreductase (EC 1.2.3.1), encoded by Plav_1859.
- H(+) + H2O + dioxygen + tryptaminium <-> H(+) + NH4(+) + hydrogen peroxide + indole-3-acetaldehyde in the intracellular. Tryptamine:oxygen oxidoreductase(deaminating) (EC 1.4.3.21, 1.4.3.22, 1.4.3.4), encoded by Plav_2453.
- 2 H(+) + 2 hydrogen peroxide + 2 superoxide + Cinnavalininate <-> 2 3-hydroxyanthranilate + 4 dioxygen in the intracellular. R02670 (EC 1.11.1.21, 1.11.1.6), encoded by Plav_1508.
- indole-3-acetamide <-> indole-3-acetonitrile + H2O in the intracellular. Indole-3-acetamide hydro-lyase (EC 4.2.1.84), no gene assigned.
- CoA + acetoacetyl-CoA(4-) <-> 2 acetyl-CoA(4-) in the intracellular. Acetyl-CoA:acetyl-CoA C-acetyltransferase (EC 2.3.1.16, 2.3.1.9), encoded by Plav_0090 or Plav_0359 or Plav_0464 or Plav_0494 or Plav_1545 or Plav_1573 or Plav_1757 or Plav_2783 or Plav_3070 or Plav_3240.
- H2O + quinolinate(2-) <-> cis,cis-2-amino-3-(3-oxoprop-1-enyl)but-2-enedioate in the intracellular. R04293, no gene assigned.